Gluconobacter oxydans 621H SEED model (ModelSEED/ProjectNotebooks): Coenzyme B12 biosynthesis
Organism: Gluconobacter oxydans 621H
4 reactions and 3 genes.

1. ATP:cobinamide Cobeta-adenosyltransferase (rxn05029), EC 2.5.1.17
   ATP + Cobinamide <-> Triphosphate + Adenosyl cobinamide  (cytosol)
   Genes: peg.174

2. ATP:cob(I)yrinic acid-a,c-diamide Cobeta-adenosyltransferase (rxn03535), EC 2.5.1.17
   ATP + Cob(I)yrinate diamide <-> Triphosphate + Adenosyl cobyrinate diamide  (cytosol)
   Genes: peg.174

3. cob(I)alamin adenosyltransferase (rxn08194), EC 2.5.1.17
   ATP + Cbl <-> Calomide + Triphosphate  (cytosol)
   Genes: peg.174

4. cobaltochelatase (rxn10476), EC 6.6.1.2
   H2O + ATP + Co2+ + Hydrogenobyrinate diamide <-> ADP + Phosphate + 2 H+ + Cob(II)yrinate diamide  (cytosol)
   Genes: peg.48 or peg.49